1352.14893 (emmamglass/ProbioticsAndWomensHealth): Taurine and hypotaurine metabolism
Organism: an organism or community that the file does not name
4 reactions and 4 genes.
The model file names no subsystems; reactions are grouped by the subsystem or pathway that their identifiers have in BiGG, VMH, KEGG or MetaCyc, so a group may be only a fragment of its pathway.
Gene identifiers with a prefix, such as efc:EFAU004_02510, appear to be sequence matches in KEGG and can belong to other species.

1. Acetate Kinase (Ec:2.7.2.1), EC 2.7.2.15
   ATP + Acetate <-> ADP + Acetylphosphate  (cytosol)
   Genes: efc:EFAU004_02510 or achr:C2U31_11105

2. Acetyl-Coa:Phosphate Acetyltransferase, EC 2.3.1.8
   Phosphate + Acetyl-CoA <-> CoA + Acetylphosphate  (cytosol)
   Genes: efc:EFAU004_00652

3. 3-Sulfino-L-alanine carboxy-lyase, EC 4.1.1.15, 4.1.1.29
   3-Sulfinoalanine + H+ -> Hypotaurine + CO2  (cytosol)
   Genes: vni:VIBNI_A2557

4. 3-Sulfo-L-Alanine Carboxy-Lyase (Taurine-Forming), EC 4.1.1.-, 4.1.1.15, 4.1.1.29
   L-Cysteate + H+ -> CO2 + Taurine  (cytosol)
   Genes: vni:VIBNI_A2557